A KEGG organism pathway
Organism: Arthrobacter citreus (Prokaryotes > Bacteria > Actinomycetota > Arthrobacter) (part 1 of 2)
Derived from the reference map by orthology, which does not show that the pathway is active here.

[Reaction sequence 1]
1) GTP => 2,5-Diamino-6-(5-phospho-D-ribosylamino)pyrimidin-4(3H)-one. GTP + 4 H2O <=> Formate + 2,5-Diamino-6-(5-phospho-D-ribosylamino)pyrimidin-4(3H)-one + 2 Orthophosphate (R00425, EC 3.5.4.25). Catalysed by GTP cyclohydrolase II: HPK19_13250; 3,4-dihydroxy 2-butanone 4-phosphate synthase / GTP cyclohydrolase II: HPK19_13990.
2) 2,5-Diamino-6-(5-phospho-D-ribosylamino)pyrimidin-4(3H)-one => 5-Amino-6-(5'-phosphoribosylamino)uracil. 2,5-Diamino-6-(5-phospho-D-ribosylamino)pyrimidin-4(3H)-one + H2O <=> 5-Amino-6-(5'-phosphoribosylamino)uracil + Ammonia (R03459, EC 3.5.4.26). Catalysed by diaminohydroxyphosphoribosylaminopyrimidine deaminase / 5-amino-6-(5-phosphoribosylamino)uracil reductase: ribD (HPK19_13245).
3) 5-Amino-6-(5'-phosphoribosylamino)uracil => 5-Amino-6-(5'-phospho-D-ribitylamino)uracil. 5-Amino-6-(5'-phospho-D-ribitylamino)uracil + NADP+ <=> 5-Amino-6-(5'-phosphoribosylamino)uracil + NADPH + H+ (R03458, EC 1.1.1.193). Catalysed by diaminohydroxyphosphoribosylaminopyrimidine deaminase / 5-amino-6-(5-phosphoribosylamino)uracil reductase: ribD.
4) 5-Amino-6-(5'-phospho-D-ribitylamino)uracil => 5-Amino-6-(1-D-ribitylamino)uracil. 5-Amino-6-(5'-phospho-D-ribitylamino)uracil + H2O <=> 5-Amino-6-(1-D-ribitylamino)uracil + Orthophosphate (R07280, EC 3.1.3.104). Catalysed by 5-amino-6-(5-phospho-D-ribitylamino)uracil phosphatase: HPK19_12140.
5) New starting compound: D-Ribulose 5-phosphate => L-3,4-Dihydroxybutan-2-one 4-phosphate. D-Ribulose 5-phosphate <=> L-3,4-Dihydroxybutan-2-one 4-phosphate + Formate (R07281, EC 4.1.99.12). Catalysed by 3,4-dihydroxy 2-butanone 4-phosphate synthase / GTP cyclohydrolase II: HPK19_13990.
6) 5-Amino-6-(1-D-ribitylamino)uracil + L-3,4-Dihydroxybutan-2-one 4-phosphate => 6,7-Dimethyl-8-(D-ribityl)lumazine. 5-Amino-6-(1-D-ribitylamino)uracil + L-3,4-Dihydroxybutan-2-one 4-phosphate <=> 6,7-Dimethyl-8-(D-ribityl)lumazine + 2 H2O + Orthophosphate (R04457, EC 2.5.1.78). Catalysed by 6,7-dimethyl-8-ribityllumazine synthase: HPK19_13985.
7) 6,7-Dimethyl-8-(D-ribityl)lumazine => Riboflavin. 2 6,7-Dimethyl-8-(D-ribityl)lumazine <=> Riboflavin + 5-Amino-6-(1-D-ribitylamino)uracil (R00066, EC 2.5.1.9). Catalysed by riboflavin synthase: ribE (HPK19_13995).
8) Riboflavin => FMN. ATP + Riboflavin <=> ADP + FMN (R00549, EC 2.7.1.26). Catalysed by riboflavin kinase / FMN adenylyltransferase: ribF (HPK19_09445).
9) FMN => FAD. ATP + FMN <=> Diphosphate + FAD (R00161, EC 2.7.7.2). Catalysed by riboflavin kinase / FMN adenylyltransferase: ribF.

[Reaction sequence 2]
1) Chorismate <=> Isochorismate (R01717, EC 5.4.4.2). Catalysed by menaquinone-specific isochorismate synthase: HPK19_21840.
2) Isochorismate => 2-Succinyl-5-enolpyruvyl-6-hydroxy-3-cyclohexene-1-carboxylate. Isochorismate + 2-Oxoglutarate <=> 2-Succinyl-5-enolpyruvyl-6-hydroxy-3-cyclohexene-1-carboxylate + CO2 (R08165, EC 2.2.1.9). Catalysed by 2-succinyl-5-enolpyruvyl-6-hydroxy-3-cyclohexene-1-carboxylate synthase: menD (HPK19_21845).
3) 2-Succinyl-5-enolpyruvyl-6-hydroxy-3-cyclohexene-1-carboxylate => (1R,6R)-6-Hydroxy-2-succinylcyclohexa-2,4-diene-1-carboxylate. 2-Succinyl-5-enolpyruvyl-6-hydroxy-3-cyclohexene-1-carboxylate <=> (1R,6R)-6-Hydroxy-2-succinylcyclohexa-2,4-diene-1-carboxylate + Pyruvate (R08166, EC 4.2.99.20). Catalysed by 2-succinyl-6-hydroxy-2,4-cyclohexadiene-1-carboxylate synthase: menH (HPK19_21850).
4) (1R,6R)-6-Hydroxy-2-succinylcyclohexa-2,4-diene-1-carboxylate => 2-Succinylbenzoate. 2-Succinylbenzoate + H2O <=> (1R,6R)-6-Hydroxy-2-succinylcyclohexa-2,4-diene-1-carboxylate (R04031, EC 4.2.1.113). Catalysed by o-succinylbenzoate synthase: menC (HPK19_02085), menC (HPK19_10920), menC (HPK19_21865).
5) 2-Succinylbenzoate => 2-Succinylbenzoyl-CoA. ATP + 2-Succinylbenzoate + CoA <=> AMP + Diphosphate + 2-Succinylbenzoyl-CoA (R04030, EC 6.2.1.26). Catalysed by o-succinylbenzoate---CoA ligase: HPK19_21860.
6) 2-Succinylbenzoyl-CoA => 1,4-Dihydroxy-2-naphthoyl-CoA. 2-Succinylbenzoyl-CoA <=> 1,4-Dihydroxy-2-naphthoyl-CoA + H2O (R07263, EC 4.1.3.36). Catalysed by naphthoate synthase: menB (HPK19_21855).
7) 1,4-Dihydroxy-2-naphthoyl-CoA => 1,4-Dihydroxy-2-naphthoate. 1,4-Dihydroxy-2-naphthoyl-CoA + H2O <=> 1,4-Dihydroxy-2-naphthoate + CoA (R07262, EC 3.1.2.28). Catalysed by 1,4-dihydroxy-2-naphthoyl-CoA hydrolase: HPK19_15005.
8) 1,4-Dihydroxy-2-naphthoate + all-trans-Polyprenyl diphosphate => Demethylmenaquinol. all-trans-Polyprenyl diphosphate + 1,4-Dihydroxy-2-naphthoate <=> Demethylmenaquinol + Diphosphate + CO2 (R10757, EC 2.5.1.74). Catalysed by 1,4-dihydroxy-2-naphthoate polyprenyltransferase: HPK19_21835.
9) Demethylmenaquinol => Menaquinol. Demethylmenaquinol + S-Adenosyl-L-methionine <=> Menaquinol + S-Adenosyl-L-homocysteine (R09736, EC 2.1.1.163). Catalysed by demethylmenaquinone methyltransferase / 2-methoxy-6-polyprenyl-1,4-benzoquinol methylase: HPK19_02910.

[Reaction sequence 3]
1) L-Glutamyl-tRNA(Glu) => (S)-4-Amino-5-oxopentanoate. L-Glutamyl-tRNA(Glu) + NADPH + H+ <=> (S)-4-Amino-5-oxopentanoate + tRNA(Glu) + NADP+ (R04109, EC 1.2.1.70). Catalysed by glutamyl-tRNA reductase: HPK19_23345.
2) (S)-4-Amino-5-oxopentanoate => 5-Aminolevulinate. 5-Aminolevulinate <=> (S)-4-Amino-5-oxopentanoate (R02272, EC 5.4.3.8). Catalysed by glutamate-1-semialdehyde 2,1-aminomutase: HPK19_21600, hemL (HPK19_23370).
3) 5-Aminolevulinate => Porphobilinogen. 2 5-Aminolevulinate <=> Porphobilinogen + 2 H2O (R00036, EC 4.2.1.24). Catalysed by porphobilinogen synthase: hemB (HPK19_23365).
4) Porphobilinogen => Hydroxymethylbilane. 4 Porphobilinogen + H2O <=> Hydroxymethylbilane + 4 Ammonia (R00084, EC 2.5.1.61). Catalysed by hydroxymethylbilane synthase: hemC (HPK19_23355).
5) Hydroxymethylbilane => Uroporphyrinogen III. Hydroxymethylbilane <=> Uroporphyrinogen III + H2O (R03165, EC 4.2.1.75). Catalysed by uroporphyrinogen-III synthase: HPK19_23360; uroporphyrinogen III methyltransferase / synthase: cobA (HPK19_05290).
6) Uroporphyrinogen III => Coproporphyrinogen III. Uroporphyrinogen III <=> Coproporphyrinogen III + 4 CO2 (R03197, EC 4.1.1.37). Catalysed by uroporphyrinogen decarboxylase: hemE (HPK19_12330).
7) Coproporphyrinogen III => Coproporphyrin III. Coproporphyrinogen III + 3 Oxygen <=> Coproporphyrin III + 3 Hydrogen peroxide (R04178, EC 1.3.3.15). Catalysed by protoporphyrinogen/coproporphyrinogen III oxidase: hemY (HPK19_12320).
8) Coproporphyrin III => Fe-coproporphyrin III. Fe-coproporphyrin III + 2 H+ <=> Coproporphyrin III + Fe2+ (R11329, EC 4.99.1.9). Catalysed by protoporphyrin/coproporphyrin ferrochelatase: hemH (HPK19_12325).
9) Fe-coproporphyrin III => Heme. Fe-coproporphyrin III + 2 Hydrogen peroxide <=> Heme + 2 CO2 + 4 H2O (R11522, EC 1.3.98.5). Catalysed by hydrogen peroxide-dependent heme synthase: HPK19_17270.

[Reaction sequence 4]
1) L-Glutamyl-tRNA(Glu) => (S)-4-Amino-5-oxopentanoate. Reaction R04109 (HPK19_23345), as in step 1 of reaction sequence 3.
2) (S)-4-Amino-5-oxopentanoate => 5-Aminolevulinate. Reaction R02272 (HPK19_21600, hemL), as in step 2 of reaction sequence 3.
3) 5-Aminolevulinate => Porphobilinogen. Reaction R00036 (hemB), as in step 3 of reaction sequence 3.
4) Porphobilinogen => Hydroxymethylbilane. Reaction R00084 (hemC), as in step 4 of reaction sequence 3.
5) Hydroxymethylbilane => Uroporphyrinogen III. Reaction R03165 (HPK19_23360, cobA), as in step 5 of reaction sequence 3.
6) Uroporphyrinogen III => Precorrin 2. 2 S-Adenosyl-L-methionine + Uroporphyrinogen III <=> 2 S-Adenosyl-L-homocysteine + Precorrin 2 (R03194, EC 2.1.1.107). Catalysed by uroporphyrin-III C-methyltransferase: cobA (HPK19_01475); uroporphyrinogen III methyltransferase / synthase: cobA.
7) Precorrin 2 => Sirohydrochlorin. Precorrin 2 + NAD+ <=> Sirohydrochlorin + NADH + H+ (R03947, EC 1.3.1.76). Catalysed by precorrin-2 dehydrogenase: HPK19_17340.
8) Sirohydrochlorin => Siroheme. Siroheme + 2 H+ <=> Fe2+ + Sirohydrochlorin (R02864, EC 4.99.1.4). Catalysed by sirohydrochlorin ferrochelatase: HPK19_01470, HPK19_05295.

[Reaction sequence 5 (genes listed for only part of it)]
1) GTP => Formamidopyrimidine nucleoside triphosphate. GTP + H2O <=> Formamidopyrimidine nucleoside triphosphate (R00428, EC 3.5.4.16). Catalysed by GTP cyclohydrolase IA: folE (HPK19_02900).
2) Formamidopyrimidine nucleoside triphosphate => 2,5-Diaminopyrimidine nucleoside triphosphate. Formamidopyrimidine nucleoside triphosphate + H2O <=> 2,5-Diaminopyrimidine nucleoside triphosphate + Formate (R05046, EC 3.5.4.16). Catalysed by GTP cyclohydrolase IA: folE.
3) 2,5-Diaminopyrimidine nucleoside triphosphate <=> 2,5-Diamino-6-(5'-triphosphoryl-3',4'-trihydroxy-2'-oxopentyl)-amino-4-oxopyrimidine (R05048, EC 3.5.4.16). Catalysed by GTP cyclohydrolase IA: folE.
4) 2,5-Diamino-6-(5'-triphosphoryl-3',4'-trihydroxy-2'-oxopentyl)-amino-4-oxopyrimidine => 7,8-Dihydroneopterin 3'-triphosphate. 7,8-Dihydroneopterin 3'-triphosphate + H2O <=> 2,5-Diamino-6-(5'-triphosphoryl-3',4'-trihydroxy-2'-oxopentyl)-amino-4-oxopyrimidine (R04639, EC 3.5.4.16). Catalysed by GTP cyclohydrolase IA: folE.
5) 7,8-Dihydroneopterin 3'-triphosphate => Dihydroneopterin phosphate. Reaction R04638. No gene is listed for this step.
6) Dihydroneopterin phosphate => 7,8-Dihydroneopterin. Reaction R04621. No gene is listed for this step.
  Alternative to steps 5-6: 7,8-Dihydroneopterin 3'-triphosphate => 7,8-Dihydroneopterin. 7,8-Dihydroneopterin 3'-triphosphate + 3 H2O <=> 7,8-Dihydroneopterin + 3 Orthophosphate (R04620, EC 3.1.3.1). Catalysed by alkaline phosphatase: HPK19_07970.
7) 7,8-Dihydroneopterin => 6-(Hydroxymethyl)-7,8-dihydropterin. 7,8-Dihydroneopterin <=> Glycolaldehyde + 6-(Hydroxymethyl)-7,8-dihydropterin (R03504, EC 4.1.2.25). Catalysed by 7,8-dihydroneopterin aldolase/epimerase/oxygenase: folB (HPK19_18305).
8) 6-(Hydroxymethyl)-7,8-dihydropterin => 6-Hydroxymethyl-7,8-dihydropterin diphosphate. ATP + 6-(Hydroxymethyl)-7,8-dihydropterin <=> AMP + 6-Hydroxymethyl-7,8-dihydropterin diphosphate (R03503, EC 2.7.6.3). Catalysed by 2-amino-4-hydroxy-6-hydroxymethyldihydropteridine diphosphokinase: folK (HPK19_18310).
9) From the product of step 7: 6-(Hydroxymethyl)-7,8-dihydropterin => Dihydropteroate. 6-(Hydroxymethyl)-7,8-dihydropterin + 4-Aminobenzoate <=> Dihydropteroate + H2O (R03066, EC 2.5.1.15). Catalysed by dihydropteroate synthase: folP (HPK19_18300).
10) From the product of step 8: 6-Hydroxymethyl-7,8-dihydropterin diphosphate => Dihydropteroate. 6-Hydroxymethyl-7,8-dihydropterin diphosphate + 4-Aminobenzoate <=> Diphosphate + Dihydropteroate (R03067, EC 2.5.1.15). Catalysed by dihydropteroate synthase: folP.
11) Dihydropteroate => Dihydrofolate. ATP + Dihydropteroate + L-Glutamate <=> ADP + Orthophosphate + Dihydrofolate (R02237, EC 6.3.2.12, 6.3.2.17). Catalysed by dihydrofolate synthase / folylpolyglutamate synthase: HPK19_23395.
12) Dihydrofolate <=> Tetrahydrofolate. Tetrahydrofolate + NAD+ <=> Dihydrofolate + NADH + H+ (R00936, EC 1.5.1.3). Catalysed by dihydrofolate reductase: HPK19_03705. Alternatively: Tetrahydrofolate + NADP+ <=> Dihydrofolate + NADPH + H+ (R00939, EC 1.5.1.3). Catalysed by dihydrofolate reductase: HPK19_03705.

[Reaction sequence 6]
1) L-Aspartate => Iminoaspartate. L-Aspartate + Oxygen <=> Iminoaspartate + Hydrogen peroxide (R00481, EC 1.4.3.16). Catalysed by L-aspartate oxidase: nadB (HPK19_23500). Alternatively: L-Aspartate + NAD+ <=> Iminoaspartate + NADH + H+ (R07410, EC 1.4.1.21). Catalysed by aspartate dehydrogenase: HPK19_12845, nadX (HPK19_19970). Alternatively: L-Aspartate + NADP+ <=> Iminoaspartate + NADPH + H+ (R07407, EC 1.4.1.21). Catalysed by aspartate dehydrogenase: HPK19_12845, nadX.
2) Iminoaspartate => Quinolinate. Quinolinate + 2 H2O + Orthophosphate <=> Iminoaspartate + Glycerone phosphate (R04292, EC 2.5.1.72). Catalysed by quinolinate synthase: nadA (HPK19_23510).
3) Quinolinate => Nicotinate D-ribonucleotide. Nicotinate D-ribonucleotide + Diphosphate + CO2 <=> Quinolinate + 5-Phospho-alpha-D-ribose 1-diphosphate (R03348, EC 2.4.2.19). Catalysed by nicotinate-nucleotide pyrophosphorylase (carboxylating): nadC (HPK19_23505).
4) Nicotinate D-ribonucleotide => Deamino-NAD+. ATP + Nicotinate D-ribonucleotide <=> Diphosphate + Deamino-NAD+ (R03005, EC 2.7.7.18). Catalysed by nicotinate-nucleotide adenylyltransferase: nadD (HPK19_12770).
5) Deamino-NAD+ => NAD+. ATP + Deamino-NAD+ + Ammonia <=> AMP + Diphosphate + NAD+ (R00189, EC 6.3.1.5). Catalysed by NAD+ synthase: nadE (HPK19_12775).

[Reaction sequence 7]
1) UMP <=> UDP. ATP + UMP <=> ADP + UDP (R00158, EC 2.7.4.22). Catalysed by uridylate kinase: HPK19_09520.
2) UDP <=> UTP. ATP + UDP <=> ADP + UTP (R00156, EC 2.7.4.6). Catalysed by nucleoside-diphosphate kinase: ndk (HPK19_02920).
3) UTP => CTP. ATP + UTP + Ammonia <=> ADP + Orthophosphate + CTP (R00571, EC 6.3.4.2). Catalysed by CTP synthase: HPK19_17120. Alternatively: ATP + UTP + L-Glutamine + H2O <=> ADP + Orthophosphate + CTP + L-Glutamate (R00573, EC 6.3.4.2). Catalysed by CTP synthase: HPK19_17120.
4) CTP <=> CDP. ATP + CDP <=> ADP + CTP (R00570, EC 2.7.4.6). Catalysed by nucleoside-diphosphate kinase: ndk.

[Reaction sequence 8]
1) L-Valine <=> 3-Methyl-2-oxobutanoic acid. L-Valine + 2-Oxoglutarate <=> 3-Methyl-2-oxobutanoic acid + L-Glutamate (R01214, EC 2.6.1.42). Catalysed by branched-chain amino acid aminotransferase: ilvE (HPK19_06885).
2) 3-Methyl-2-oxobutanoic acid => 2-Dehydropantoate. 5,10-Methylenetetrahydrofolate + 3-Methyl-2-oxobutanoic acid + H2O <=> Tetrahydrofolate + 2-Dehydropantoate (R01226, EC 2.1.2.11). Catalysed by 3-methyl-2-oxobutanoate hydroxymethyltransferase: panB (HPK19_03020).
3) 2-Dehydropantoate => (R)-Pantoate. (R)-Pantoate + NADP+ <=> 2-Dehydropantoate + NADPH + H+ (R02472, EC 1.1.1.169). Catalysed by 2-dehydropantoate 2-reductase: HPK19_09125, HPK19_10085, panE (HPK19_16120).
4) New starting compound: L-Aspartate => beta-Alanine. L-Aspartate <=> beta-Alanine + CO2 (R00489, EC 4.1.1.11). Catalysed by aspartate 1-decarboxylase: panD (HPK19_03030).
5) (R)-Pantoate + beta-Alanine => Pantothenate. ATP + (R)-Pantoate + beta-Alanine <=> AMP + Diphosphate + Pantothenate (R02473, EC 6.3.2.1). Catalysed by pantoate--beta-alanine ligase: HPK19_03025.

[Reaction sequence 9]
1) Pantothenate => D-4'-Phosphopantothenate. ATP + Pantothenate <=> ADP + D-4'-Phosphopantothenate (R03018, EC 2.7.1.33). Catalysed by type III pantothenate kinase: HPK19_18270.
2) D-4'-Phosphopantothenate => (R)-4'-Phosphopantothenoyl-L-cysteine. CTP + D-4'-Phosphopantothenate + L-Cysteine <=> CMP + Diphosphate + (R)-4'-Phosphopantothenoyl-L-cysteine (R04231, EC 6.3.2.5). Catalysed by phosphopantothenoylcysteine decarboxylase / phosphopantothenate---cysteine ligase: coaBC (HPK19_09760).
3) (R)-4'-Phosphopantothenoyl-L-cysteine => Pantetheine 4'-phosphate. (R)-4'-Phosphopantothenoyl-L-cysteine <=> Pantetheine 4'-phosphate + CO2 (R03269, EC 4.1.1.36). Catalysed by phosphopantothenoylcysteine decarboxylase / phosphopantothenate---cysteine ligase: coaBC.
4) Pantetheine 4'-phosphate => Dephospho-CoA. ATP + Pantetheine 4'-phosphate <=> Diphosphate + Dephospho-CoA (R03035, EC 2.7.7.3). Catalysed by pantetheine-phosphate adenylyltransferase: coaD (HPK19_10135).
5) Dephospho-CoA => CoA. ATP + Dephospho-CoA <=> ADP + CoA (R00130, EC 2.7.1.24). Catalysed by dephospho-CoA kinase: HPK19_22850.

[Reaction sequence 10]
1) GTP => (8S)-3',8-Cyclo-7,8-dihydroguanosine 5'-triphosphate. GTP + S-Adenosyl-L-methionine + Reduced acceptor <=> (8S)-3',8-Cyclo-7,8-dihydroguanosine 5'-triphosphate + 5'-Deoxyadenosine + L-Methionine + Acceptor (R09394, EC 4.1.99.22). Catalysed by GTP 3',8-cyclase: moaA (HPK19_00685).
2) (8S)-3',8-Cyclo-7,8-dihydroguanosine 5'-triphosphate => Precursor Z. (8S)-3',8-Cyclo-7,8-dihydroguanosine 5'-triphosphate + H2O <=> Precursor Z + Diphosphate (R11372, EC 4.6.1.17). Catalysed by cyclic pyranopterin monophosphate synthase: moaC (HPK19_00720).
3) Precursor Z => Molybdopterin. Precursor Z + 2 Thiocarboxy-[sulfur-carrier protein] <=> Molybdopterin + 2 Sulfur-carrier protein (R09395, EC 2.8.1.12). Catalysed by molybdopterin synthase catalytic subunit: HPK19_00700.
4) Molybdopterin => Adenylated molybdopterin. ATP + Molybdopterin <=> Diphosphate + Adenylated molybdopterin (R09726, EC 2.7.7.75). Catalysed by molybdopterin adenylyltransferase: HPK19_00710.
5) Adenylated molybdopterin => Molybdoenzyme molybdenum cofactor. Adenylated molybdopterin + Molybdate <=> Molybdoenzyme molybdenum cofactor + AMP + H2O (R09735, EC 2.10.1.1). Catalysed by molybdopterin molybdotransferase: HPK19_00695.

[Reaction sequence 11]
1) IMP => N6-(1,2-Dicarboxyethyl)-AMP. GTP + IMP + L-Aspartate <=> GDP + Orthophosphate + N6-(1,2-Dicarboxyethyl)-AMP (R01135, EC 6.3.4.4). Catalysed by adenylosuccinate synthase: HPK19_17760.
2) N6-(1,2-Dicarboxyethyl)-AMP => AMP. N6-(1,2-Dicarboxyethyl)-AMP <=> Fumarate + AMP (R01083, EC 4.3.2.2). Catalysed by adenylosuccinate lyase: purB (HPK19_19740).
3) AMP => ADP. ATP + AMP <=> 2 ADP (R00127, EC 2.7.4.3). Catalysed by adenylate kinase: HPK19_18675.
4) ADP => ATP. ATP + NDP <=> ADP + Nucleoside triphosphate (R00331, EC 2.7.4.6). Catalysed by nucleoside-diphosphate kinase: ndk.

[Reaction sequence 12]
1) Tetrahydrofolate => 5,10-Methylenetetrahydrofolate. 5,10-Methylenetetrahydrofolate + Glycine + H2O <=> Tetrahydrofolate + L-Serine (R00945, EC 2.1.2.1). Catalysed by glycine hydroxymethyltransferase: HPK19_17020.
2) 5,10-Methylenetetrahydrofolate <=> 5,10-Methenyltetrahydrofolate. 5,10-Methylenetetrahydrofolate + NADP+ <=> 5,10-Methenyltetrahydrofolate + NADPH (R01220, EC 1.5.1.5). Catalysed by methylenetetrahydrofolate dehydrogenase (NADP+) / methenyltetrahydrofolate cyclohydrolase: folD (HPK19_01650).
3) 5,10-Methenyltetrahydrofolate <=> 10-Formyltetrahydrofolate. 5,10-Methenyltetrahydrofolate + H2O <=> 10-Formyltetrahydrofolate + H+ (R01655, EC 3.5.4.9). Catalysed by methylenetetrahydrofolate dehydrogenase (NADP+) / methenyltetrahydrofolate cyclohydrolase: folD.
4) 10-Formyltetrahydrofolate => Tetrahydrofolate. Tetrahydrofolate + Formate + ATP <=> ADP + Orthophosphate + 10-Formyltetrahydrofolate (R00943, EC 6.3.4.3). Catalysed by formate--tetrahydrofolate ligase: HPK19_03630.

[Reaction sequence 13]
1) Octanoyl-[acp] => [Glycine cleavage system H]-N6-octanoyl-L-lysine. Octanoyl-[acp] + Glycine cleavage system H <=> [Glycine cleavage system H]-N6-octanoyl-L-lysine + Acyl-carrier protein (R12428, EC 2.3.1.181). Catalysed by lipoyl(octanoyl) transferase: HPK19_01530.
2) [Glycine cleavage system H]-N6-octanoyl-L-lysine => Dihydrolipoylprotein. [Glycine cleavage system H]-N6-octanoyl-L-lysine + [Fe-S] cluster scaffold protein carrying a [4Fe-4S]2+ cluster + 2 S-Adenosyl-L-methionine + 2 Reduced [2Fe-2S] ferredoxin + 8 H+ <=> Dihydrolipoylprotein + [Fe-S] cluster scaffold protein + 2 Hydrogen sulfide + 4 Fe2+ + 2 L-Methionine + 2 5'-Deoxyadenosine + 2 Oxidized [2Fe-2S] ferredoxin (R12424, EC 2.8.1.8). Catalysed by lipoyl synthase: lipA (HPK19_15110).
3) Dihydrolipoylprotein => Enzyme N6-(dihydrolipoyl)lysine. Dihydrolipoylprotein + Lipoyl-carrier protein E2 <=> Glycine cleavage system H + Enzyme N6-(dihydrolipoyl)lysine (R12432, EC 2.3.1.204). Catalysed by lipoyl-[GcvH]:protein N-lipoyltransferase: HPK19_17260.

[Reaction sequence 14]
1) L-Glutamate => L-Glutamyl-tRNA(Glu). tRNA(Glu) + L-Glutamate + ATP <=> L-Glutamyl-tRNA(Glu) + Diphosphate + AMP (R05578, EC 6.1.1.24). Catalysed by nondiscriminating glutamyl-tRNA synthetase: HPK19_18460.
2) L-Glutamyl-tRNA(Glu) => (S)-4-Amino-5-oxopentanoate. Reaction R04109 (HPK19_23345), as in step 1 of reaction sequence 3.
3) (S)-4-Amino-5-oxopentanoate => 5-Aminolevulinate. Reaction R02272 (HPK19_21600, hemL), as in step 2 of reaction sequence 3.
4) 5-Aminolevulinate => Porphobilinogen. Reaction R00036 (hemB), as in step 3 of reaction sequence 3.
5) Porphobilinogen => Hydroxymethylbilane. Reaction R00084 (hemC), as in step 4 of reaction sequence 3.
6) Hydroxymethylbilane => Uroporphyrinogen III. Reaction R03165 (HPK19_23360, cobA), as in step 5 of reaction sequence 3.
7) Uroporphyrinogen III => Coproporphyrinogen III. Reaction R03197 (hemE), as in step 6 of reaction sequence 3.
8) Coproporphyrinogen III => Protoporphyrinogen IX. Coproporphyrinogen III + 2 S-Adenosyl-L-methionine <=> Protoporphyrinogen IX + 2 CO2 + 2 L-Methionine + 2 5'-Deoxyadenosine (R06895, EC 1.3.98.3). Catalysed by oxygen-independent coproporphyrinogen III oxidase: HPK19_12410.

The pathway described above: Biosynthesis of cofactors - Arthrobacter citreus
KEGG pathway acit01240
Class: Pathway map
